A KEGG organism pathway
Organism: Musa acuminata (dessert banana) (Eukaryotes > Plants > Monocots > Banana family) (part 1 of 5)
Derived from the reference map by orthology, which does not show that the pathway is active here.

Reaction sequence 1 (genes listed for only part of it)
1. (S)-2,3-Epoxysqualene <=> Cycloartenol (R03200, EC 5.4.99.8). Catalysed by cycloartenol synthase: 103991762, 135617274.
2. Cycloartenol <=> 24-Methylidenecycloartanol. Cycloartenol + S-Adenosyl-L-methionine <=> 24-Methylidenecycloartanol + S-Adenosyl-L-homocysteine (R07481, EC 2.1.1.41). Catalysed by sterol 24-C-methyltransferase: 103979889, 103980161, 103981384, 103993068.
3. 24-Methylidenecycloartanol <=> 3beta-Hydroxy-4beta,14alpha-dimethyl-9beta,19-cyclo-5alpha-ergost-24(24(1))-en-4alpha-carboxylate. 24-Methylidenecycloartanol + 6 Ferrocytochrome b5 + 3 Oxygen + 6 H+ <=> 3beta-Hydroxy-4beta,14alpha-dimethyl-9beta,19-cyclo-5alpha-ergost-24(24(1))-en-4alpha-carboxylate + 6 Ferricytochrome b5 + 4 H2O (R12377, EC 1.14.18.10). Catalysed by plant 4,4-dimethylsterol C-4alpha-methyl-monooxygenase: 103972099, 103972632, 103985734, 103985805, 103995011.
4. 3beta-Hydroxy-4beta,14alpha-dimethyl-9beta,19-cyclo-5alpha-ergost-24(24(1))-en-4alpha-carboxylate <=> Cycloeucalenone. 3beta-Hydroxy-4beta,14alpha-dimethyl-9beta,19-cyclo-5alpha-ergost-24(24(1))-en-4alpha-carboxylate + NAD+ <=> Cycloeucalenone + NADH + CO2 + H+ (R12371, EC 1.1.1.418). Catalysed by plant 3beta-hydroxysteroid-4alpha-carboxylate 3-dehydrogenase: 103968507, 103992669.
5. Cycloeucalenone <=> Cycloeucalenol. Reaction R12399. No gene is listed for this step.
6. Cycloeucalenol <=> Obtusifoliol (R03775, EC 5.5.1.9). Catalysed by cycloeucalenol cycloisomerase: 103988675, 103996747.
7. Obtusifoliol <=> 4alpha-Methyl-5alpha-ergosta-8,14,24(28)-trien-3beta-ol. Obtusifoliol + 3 [Reduced NADPH---hemoprotein reductase] + 3 Oxygen <=> 4alpha-Methyl-5alpha-ergosta-8,14,24(28)-trien-3beta-ol + Formate + 3 [Oxidized NADPH---hemoprotein reductase] + 4 H2O (R05731, EC 1.14.14.154). Catalysed by sterol 14alpha-demethylase: 103974015, 103987267, 104000659.
8. 4alpha-Methyl-5alpha-ergosta-8,14,24(28)-trien-3beta-ol <=> 4alpha-Methylfecosterol. 4alpha-Methyl-5alpha-ergosta-8,14,24(28)-trien-3beta-ol + NADPH + H+ <=> 4alpha-Methylfecosterol + NADP+ (R07483, EC 1.3.1.70). Catalysed by Delta14-sterol reductase: 103979067, 135608092.
9. 4alpha-Methylfecosterol <=> 24-Methylenelophenol (R07484, EC 5.3.3.5). Catalysed by cholestenol Delta-isomerase: 103987096, 135614434.
10. 24-Methylenelophenol <=> 24-Ethylidenelophenol. S-Adenosyl-L-methionine + 24-Methylenelophenol <=> S-Adenosyl-L-homocysteine + 24-Ethylidenelophenol (R05776, EC 2.1.1.143). Catalysed by 24-methylenesterol C-methyltransferase: 103977223, 103983433, 108952573.
11. 24-Ethylidenelophenol <=> 4alpha-Carboxy-stigmasta-7,24(24(1))-dien-3beta-ol. 24-Ethylidenelophenol + 6 Ferrocytochrome b5 + 3 Oxygen + 6 H+ <=> 4alpha-Carboxy-stigmasta-7,24(24(1))-dien-3beta-ol + 6 Ferricytochrome b5 + 4 H2O (R12379, EC 1.14.18.11). Catalysed by plant 4alpha-monomethylsterol monooxygenase: 103969297, 103986994, 103991338, 103996861.
12. 4alpha-Carboxy-stigmasta-7,24(24(1))-dien-3beta-ol <=> Avenastenone. 4alpha-Carboxy-stigmasta-7,24(24(1))-dien-3beta-ol + NAD+ <=> Avenastenone + NADH + CO2 + H+ (R12376, EC 1.1.1.418). Catalysed by plant 3beta-hydroxysteroid-4alpha-carboxylate 3-dehydrogenase: 103968507, 103992669.
13. Avenastenone <=> Delta7-Avenasterol. Reaction R12401. No gene is listed for this step.
14. Delta7-Avenasterol <=> 5-Dehydroavenasterol. Delta7-Avenasterol + 2 Ferrocytochrome b5 + Oxygen + 2 H+ <=> 5-Dehydroavenasterol + 2 Ferricytochrome b5 + 2 H2O (R07486, EC 1.14.19.20). Catalysed by Delta7-sterol 5-desaturase: 103968710, 103977203, 103987407, 103987803.
15. 5-Dehydroavenasterol <=> Isofucosterol (R07487, EC 1.3.1.21). Catalysed by 7-dehydrocholesterol reductase: 103989528.
16. Isofucosterol <=> beta-Sitosterol. Isofucosterol + NADPH + H+ <=> beta-Sitosterol + NADP+ (R07488, EC 1.3.1.-). Catalysed by Delta24-sterol reductase: 103982623, 103983665, 103984843.
17. From the product of step 9: 24-Methylenelophenol <=> 3beta-Hydroxyergosta-7,24(24(1))-dien-4alpha-carboxylate. 24-Methylenelophenol + 6 Ferrocytochrome b5 + 3 Oxygen + 6 H+ <=> 3beta-Hydroxyergosta-7,24(24(1))-dien-4alpha-carboxylate + 6 Ferricytochrome b5 + 4 H2O (R12378, EC 1.14.18.11). Catalysed by plant 4alpha-monomethylsterol monooxygenase: 103969297, 103986994, 103991338, 103996861.
18. 3beta-Hydroxyergosta-7,24(24(1))-dien-4alpha-carboxylate <=> Episterone. 3beta-Hydroxyergosta-7,24(24(1))-dien-4alpha-carboxylate + NAD+ <=> Episterone + NADH + CO2 + H+ (R12375, EC 1.1.1.418). Catalysed by plant 3beta-hydroxysteroid-4alpha-carboxylate 3-dehydrogenase: 103968507, 103992669.
19. Episterone <=> Episterol. Reaction R12400. No gene is listed for this step.
20. Episterol <=> 5-Dehydroepisterol. Episterol + 2 Ferrocytochrome b5 + Oxygen + 2 H+ <=> 5-Dehydroepisterol + 2 Ferricytochrome b5 + 2 H2O (R07491, EC 1.14.19.20). Catalysed by Delta7-sterol 5-desaturase: 103968710, 103977203, 103987407, 103987803.
21. 5-Dehydroepisterol <=> 24-Methylenecholesterol (R07492, EC 1.3.1.21). Catalysed by 7-dehydrocholesterol reductase: 103989528.
22. 24-Methylenecholesterol <=> Campesterol. 24-Methylenecholesterol + NADPH + H+ <=> Campesterol + NADP+ (R07493, EC 1.3.1.-). Catalysed by Delta24-sterol reductase: 103982623, 103983665, 103984843.

Reaction sequence 2 (genes listed for only part of it)
1. (9Z,12Z,15Z)-Octadecatrienoic acid <=> 13(S)-HPOT. (9Z,12Z,15Z)-Octadecatrienoic acid + Oxygen <=> 13(S)-HPOT (R07869, EC 1.13.11.12). Catalysed by lipoxygenase: 103968512, 103973030, 103977612, 103977941, 103989321, 103995280, 103997721, 103998047.
2. 13(S)-HPOT <=> (9Z,15Z)-(13S)-12,13-Epoxyoctadeca-9,11,15-trienoic acid. 13(S)-HPOT <=> (9Z,15Z)-(13S)-12,13-Epoxyoctadeca-9,11,15-trienoic acid + H2O (R07863, EC 4.2.1.92). Catalysed by hydroperoxide dehydratase: 103975640, 103978804, 103982191, 103984292, 103993834, 103993990.
3. (9Z,15Z)-(13S)-12,13-Epoxyoctadeca-9,11,15-trienoic acid <=> (9S,13S,15Z)-12-Oxophyto-10,15-dienoate (R03402, EC 5.3.99.6). Catalysed by allene oxide cyclase: 103978400, 103979699, 103980244, 103981102.
4. (9S,13S,15Z)-12-Oxophyto-10,15-dienoate <=> (9S,13S,15Z)-12-Oxo-10,11-dihydrophyto-15-enoate. (9S,13S,15Z)-12-Oxo-10,11-dihydrophyto-15-enoate + NADP+ <=> (9S,13S,15Z)-12-Oxophyto-10,15-dienoate + NADPH + H+ (R03401, EC 1.3.1.42). Catalysed by 12-oxophytodienoic acid reductase: 103976562, 103976563, 103977085, 103987213, 103988052, 103990853.
5. (9S,13S,15Z)-12-Oxo-10,11-dihydrophyto-15-enoate <=> OPC8-CoA. ATP + (9S,13S,15Z)-12-Oxo-10,11-dihydrophyto-15-enoate + CoA <=> AMP + Diphosphate + OPC8-CoA (R07887, EC 6.2.1.-). Catalysed by OPC-8:0 CoA ligase 1: 103973112, 103994440.
6. OPC8-CoA <=> trans-2-Enoyl-OPC8-CoA. OPC8-CoA + FAD <=> trans-2-Enoyl-OPC8-CoA + FADH2 (R07888, EC 1.3.3.6). Catalysed by acyl-CoA oxidase: 103975485, 103976712, 103988251, 103990377, 103995422.
7. trans-2-Enoyl-OPC8-CoA <=> 3-Oxo-OPC8-CoA. 3-Hydroxy-OPC8-CoA <=> trans-2-Enoyl-OPC8-CoA + H2O (R07889, EC 4.2.1.17). Catalysed by enoyl-CoA hydratase/3-hydroxyacyl-CoA dehydrogenase: 103969314, 103978957, 103991664, 103995050. Alternatively: 3-Hydroxy-OPC8-CoA + NAD+ <=> 3-Oxo-OPC8-CoA + NADH + H+ (R07890, EC 1.1.1.211, 1.1.1.35). Catalysed by enoyl-CoA hydratase/3-hydroxyacyl-CoA dehydrogenase: 103969314, 103978957, 103991664, 103995050.
8. 3-Oxo-OPC8-CoA <=> OPC6-CoA. OPC6-CoA + Acetyl-CoA <=> CoA + 3-Oxo-OPC8-CoA (R07891, EC 2.3.1.16). Catalysed by acetyl-CoA acyltransferase 1: 103971688, 103973111, 103977299, 103985063, 103993138.
9. OPC6-CoA <=> trans-2-Enoyl-OPC6-CoA. OPC6-CoA + FAD <=> trans-2-Enoyl-OPC6-CoA + FADH2 (R07892, EC 1.3.3.6). Catalysed by acyl-CoA oxidase: 103975485, 103976712, 103988251, 103990377, 103995422.
10. trans-2-Enoyl-OPC6-CoA <=> 3-Oxo-OPC6-CoA. 3-Hydroxy-OPC6-CoA <=> trans-2-Enoyl-OPC6-CoA + H2O (R07893, EC 4.2.1.17). Catalysed by enoyl-CoA hydratase/3-hydroxyacyl-CoA dehydrogenase: 103969314, 103978957, 103991664, 103995050. Alternatively: 3-Hydroxy-OPC6-CoA + NAD+ <=> 3-Oxo-OPC6-CoA + NADH + H+ (R07894, EC 1.1.1.211, 1.1.1.35). Catalysed by enoyl-CoA hydratase/3-hydroxyacyl-CoA dehydrogenase: 103969314, 103978957, 103991664, 103995050.
11. 3-Oxo-OPC6-CoA <=> OPC4-CoA. OPC4-CoA + Acetyl-CoA <=> CoA + 3-Oxo-OPC6-CoA (R07895, EC 2.3.1.16). Catalysed by acetyl-CoA acyltransferase 1: 103971688, 103973111, 103977299, 103985063, 103993138.
12. OPC4-CoA <=> trans-2-Enoyl-OPC4-CoA. OPC4-CoA + FAD <=> trans-2-Enoyl-OPC4-CoA + FADH2 (R07896, EC 1.3.3.6). Catalysed by acyl-CoA oxidase: 103975485, 103976712, 103988251, 103990377, 103995422.
13. trans-2-Enoyl-OPC4-CoA <=> 3-Oxo-OPC4-CoA. 3-Hydroxy-OPC4-CoA <=> trans-2-Enoyl-OPC4-CoA + H2O (R07897, EC 4.2.1.17). Catalysed by enoyl-CoA hydratase/3-hydroxyacyl-CoA dehydrogenase: 103969314, 103978957, 103991664, 103995050. Alternatively: 3-Hydroxy-OPC4-CoA + NAD+ <=> 3-Oxo-OPC4-CoA + NADH + H+ (R07898, EC 1.1.1.211, 1.1.1.35). Catalysed by enoyl-CoA hydratase/3-hydroxyacyl-CoA dehydrogenase: 103969314, 103978957, 103991664, 103995050.
14. 3-Oxo-OPC4-CoA <=> (+)-7-Isojasmonic acid CoA. (+)-7-Isojasmonic acid CoA + Acetyl-CoA <=> CoA + 3-Oxo-OPC4-CoA (R07899, EC 2.3.1.16). Catalysed by acetyl-CoA acyltransferase 1: 103971688, 103973111, 103977299, 103985063, 103993138.
15. (+)-7-Isojasmonic acid CoA => (+)-7-Isojasmonic acid. Reaction R07902. No gene is listed for this step.

Reaction sequence 3 (genes listed for only part of it)
1. L-Phenylalanine <=> trans-Cinnamate. L-Phenylalanine <=> trans-Cinnamate + Ammonia (R00697, EC 4.3.1.24). Catalysed by phenylalanine ammonia-lyase: 103971627, 103972164, 103978140, 103983874, 103985827, 103994974, 103998043, 104000863.
2. trans-Cinnamate <=> 4-Coumarate. trans-Cinnamate + [Reduced NADPH---hemoprotein reductase] + Oxygen <=> 4-Coumarate + [Oxidized NADPH---hemoprotein reductase] + H2O (R02253, EC 1.14.14.91). Catalysed by trans-cinnamate 4-monooxygenase: 103977324, 103987315, 103992160, 103996969, 103997903, 104000967.
3. New starting compound: L-Tyrosine <=> 4-Coumarate. Reaction R00737. No gene is listed for this step.
4. 4-Coumarate <=> p-Coumaroyl-CoA. ATP + 4-Coumarate + CoA <=> AMP + Diphosphate + p-Coumaroyl-CoA (R01616, EC 6.2.1.12). Catalysed by 4-coumarate--CoA ligase: 103970530, 103971474, 103972208, 103973145, 103975240, 103980720, 103981280, 103985739, 103986414, 103986804, 103990241, 103990586, 103994510, 103995769, 103998718.
5. p-Coumaroyl-CoA <=> 4-Hydroxycinnamyl aldehyde. 4-Hydroxycinnamyl aldehyde + CoA + NADP+ <=> p-Coumaroyl-CoA + NADPH + H+ (R01615, EC 1.2.1.44). Catalysed by cinnamoyl-CoA reductase: 103970696, 103970996, 103983923.
6. 4-Hydroxycinnamyl aldehyde <=> 4-Coumaryl alcohol. 4-Hydroxycinnamyl aldehyde + NADPH + H+ <=> 4-Coumaryl alcohol + NADP+ (R07437, EC 1.1.1.195). Catalysed by cinnamyl-alcohol dehydrogenase: 103979304, 103980742, 103981314, 103982655, CAD5 (103984550).
7. From the product of step 4: p-Coumaroyl-CoA <=> 4-Coumaroylshikimate. p-Coumaroyl-CoA + Shikimate <=> CoA + 4-Coumaroylshikimate (R02416, EC 2.3.1.133). Catalysed by shikimate O-hydroxycinnamoyltransferase: 103969086, 103976339, 103980297, 103980450, 103983932, 103987367, 103991972, 103991973, 103994363, 103994364, 103994366, 103994367, 103994369, 108953190, 108953330.
8. 4-Coumaroylshikimate <=> 5-O-Caffeoylshikimic acid. 4-Coumaroylshikimate + [Reduced NADPH---hemoprotein reductase] + Oxygen <=> 5-O-Caffeoylshikimic acid + [Oxidized NADPH---hemoprotein reductase] + H2O (R06582, EC 1.14.14.96). Catalysed by 5-O-(4-coumaroyl)-D-quinate 3'-monooxygenase: 103995155, 135619798.
9. 5-O-Caffeoylshikimic acid <=> Caffeoyl-CoA. 5-O-Caffeoylshikimic acid + CoA <=> Caffeoyl-CoA + Shikimate (R07433, EC 2.3.1.133). Catalysed by shikimate O-hydroxycinnamoyltransferase: 103969086, 103976339, 103980297, 103980450, 103983932, 103987367, 103991972, 103991973, 103994363, 103994364, 103994366, 103994367, 103994369, 108953190, 108953330.
10. Caffeoyl-CoA <=> Feruloyl-CoA. S-Adenosyl-L-methionine + Caffeoyl-CoA <=> S-Adenosyl-L-homocysteine + Feruloyl-CoA (R01942, EC 2.1.1.104). Catalysed by caffeoyl-CoA O-methyltransferase: 103973589, 103973590, 103977467, 103989957, 103994668, 103995203, 103998913.
11. Feruloyl-CoA <=> Coniferyl aldehyde. Coniferyl aldehyde + CoA + NADP+ <=> Feruloyl-CoA + NADPH + H+ (R02193, EC 1.2.1.44). Catalysed by cinnamoyl-CoA reductase: 103970696, 103970996, 103983923.
12. Coniferyl aldehyde <=> Coniferyl alcohol. Coniferyl alcohol + NADP+ <=> Coniferyl aldehyde + NADPH + H+ (R02593, EC 1.1.1.195). Catalysed by cinnamyl-alcohol dehydrogenase: 103979304, 103980742, 103981314, 103982655, CAD5.
13. From the product of step 11: Coniferyl aldehyde <=> 5-Hydroxyconiferaldehyde. Coniferyl aldehyde + NADPH + H+ + Oxygen <=> 5-Hydroxyconiferaldehyde + NADP+ + H2O (R06572, EC 1.14.13.-). Catalysed by ferulate-5-hydroxylase: 103972072, 135626756.
14. 5-Hydroxyconiferaldehyde <=> Sinapoyl aldehyde. 5-Hydroxyconiferaldehyde + S-Adenosyl-L-methionine <=> Sinapoyl aldehyde + S-Adenosyl-L-homocysteine (R06576, EC 2.1.1.68). Catalysed by caffeic acid 3-O-methyltransferase / acetylserotonin O-methyltransferase / flavone 3'-O-methyltransferase: 103971944, 103973932, 103974740, 103974741, 103975177, 103978658, 103980348, 103982815, 103998763.
15. Sinapoyl aldehyde <=> Sinapyl alcohol. Sinapyl alcohol + NADP+ <=> Sinapoyl aldehyde + NADPH + H+ (R03918, EC 1.1.1.195). Catalysed by cinnamyl-alcohol dehydrogenase: 103979304, 103980742, 103981314, 103982655, CAD5.

Reaction sequence 4
1. Phytyl diphosphate + Homogentisate <=> 2-Methyl-6-phytylquinol. Phytyl diphosphate + Homogentisate <=> 2-Methyl-6-phytylquinol + Diphosphate + CO2 (R07500, EC 2.5.1.115). Catalysed by homogentisate phytyltransferase / homogentisate geranylgeranyltransferase: 103980015, 103981284, 104000151.
2. 2-Methyl-6-phytylquinol <=> 2,3-Dimethyl-5-phytylquinol. 2-Methyl-6-phytylquinol + S-Adenosyl-L-methionine <=> 2,3-Dimethyl-5-phytylquinol + S-Adenosyl-L-homocysteine (R07501, EC 2.1.1.295). Catalysed by MPBQ/MSBQ methyltransferase: 103975699, 135605792.
3. 2,3-Dimethyl-5-phytylquinol <=> gamma-Tocopherol (R07502, EC 5.5.1.24). Catalysed by tocopherol cyclase: 103995049.
4. gamma-Tocopherol <=> alpha-Tocopherol. S-Adenosyl-L-methionine + gamma-Tocopherol <=> S-Adenosyl-L-homocysteine + alpha-Tocopherol (R07236, EC 2.1.1.95). Catalysed by tocopherol O-methyltransferase: 104000155.
5. From the product of step 1: 2-Methyl-6-phytylquinol <=> delta-Tocopherol (R07503, EC 5.5.1.24). Catalysed by tocopherol cyclase: 103995049.
6. delta-Tocopherol <=> beta-Tocopherol. delta-Tocopherol + S-Adenosyl-L-methionine <=> beta-Tocopherol + S-Adenosyl-L-homocysteine (R07504, EC 2.1.1.95). Catalysed by tocopherol O-methyltransferase: 104000155.
7. From the substrate of step 1: Geranylgeranyl diphosphate + Homogentisate <=> 6-Geranylgeranyl-2-methylbenzene-1,4-diol. Geranylgeranyl diphosphate + Homogentisate <=> Diphosphate + 6-Geranylgeranyl-2-methylbenzene-1,4-diol + CO2 (R10708, EC 2.5.1.116). Catalysed by homogentisate phytyltransferase / homogentisate geranylgeranyltransferase: 103980015, 103981284, 104000151.
8. 6-Geranylgeranyl-2-methylbenzene-1,4-diol <=> 6-Geranylgeranyl-2,3-dimethylbenzene-1,4-diol. S-Adenosyl-L-methionine + 6-Geranylgeranyl-2-methylbenzene-1,4-diol <=> S-Adenosyl-L-homocysteine + 6-Geranylgeranyl-2,3-dimethylbenzene-1,4-diol (R10710, EC 2.1.1.295). Catalysed by MPBQ/MSBQ methyltransferase: 103975699, 135605792.
9. 6-Geranylgeranyl-2,3-dimethylbenzene-1,4-diol <=> gamma-Tocotrienol. gamma-Tocotrienol <=> 6-Geranylgeranyl-2,3-dimethylbenzene-1,4-diol (R10624, EC 5.5.1.24). Catalysed by tocopherol cyclase: 103995049.
10. gamma-Tocotrienol <=> alpha-Tocotrienol. S-Adenosyl-L-methionine + gamma-Tocotrienol <=> S-Adenosyl-L-homocysteine + alpha-Tocotrienol (R10491, EC 2.1.1.95). Catalysed by tocopherol O-methyltransferase: 104000155.
11. From the product of step 7: 6-Geranylgeranyl-2-methylbenzene-1,4-diol <=> delta-Tocotrienol. delta-Tocotrienol <=> 6-Geranylgeranyl-2-methylbenzene-1,4-diol (R10623, EC 5.5.1.24). Catalysed by tocopherol cyclase: 103995049.
12. delta-Tocotrienol <=> beta-Tocotrienol. S-Adenosyl-L-methionine + delta-Tocotrienol <=> S-Adenosyl-L-homocysteine + beta-Tocotrienol (R10492, EC 2.1.1.95). Catalysed by tocopherol O-methyltransferase: 104000155.

Reaction sequence 5 (genes listed for only part of it)
1. Geranylgeranyl diphosphate <=> Prephytoene diphosphate. 2 Geranylgeranyl diphosphate <=> Diphosphate + Prephytoene diphosphate (R02065, EC 2.5.1.32). Catalysed by 15-cis-phytoene synthase: PSY1 (103973547), 103989587, 103997319.
2. Prephytoene diphosphate <=> 15-cis-Phytoene. Prephytoene diphosphate <=> Diphosphate + 15-cis-Phytoene (R04218, EC 2.5.1.32). Catalysed by 15-cis-phytoene synthase: PSY1, 103989587, 103997319.
3. 15-cis-Phytoene <=> 15,9'-dicis-Phytofluene. 15-cis-Phytoene + Plastoquinone <=> 15,9'-dicis-Phytofluene + Plastoquinol (R09653, EC 1.3.5.5). Catalysed by 15-cis-phytoene desaturase: PDS (103973843), 135586706.
4. 15,9'-dicis-Phytofluene <=> 9,15,9'-tricis-zeta-Carotene. 15,9'-dicis-Phytofluene + Plastoquinone <=> 9,15,9'-tricis-zeta-Carotene + Plastoquinol (R09654, EC 1.3.5.5). Catalysed by 15-cis-phytoene desaturase: PDS, 135586706.
5. 9,15,9'-tricis-zeta-Carotene <=> 9,9'-dicis-zeta-Carotene (R09655, EC 5.2.1.12). Catalysed by zeta-carotene isomerase: 103968483, 103987601.
6. 9,9'-dicis-zeta-Carotene <=> 7,9,9'-tricis-Neurosporene. 9,9'-dicis-zeta-Carotene + Quinone <=> 7,9,9'-tricis-Neurosporene + Hydroquinone (R09656, EC 1.3.5.6). Catalysed by zeta-carotene desaturase: 103981813, 135610174.
7. 7,9,9'-tricis-Neurosporene <=> 7,9,7',9'-tetracis-Lycopene. 7,9,9'-tricis-Neurosporene + Quinone <=> 7,9,7',9'-tetracis-Lycopene + Hydroquinone (R09658, EC 1.3.5.6). Catalysed by zeta-carotene desaturase: 103981813, 135610174.
8. 7,9,7',9'-tetracis-Lycopene <=> Lycopene (R07512, EC 5.2.1.13). Catalysed by prolycopene isomerase: 103996172, 135619944.
9. From the product of step 2: 15-cis-Phytoene <=> all-trans-Phytofluene. Reaction R09692. No gene is listed for this step.
10. all-trans-Phytofluene <=> all-trans-zeta-Carotene. all-trans-Phytofluene + Acceptor <=> all-trans-zeta-Carotene + Reduced acceptor (R04787, EC 1.3.5.5). Catalysed by 15-cis-phytoene desaturase: PDS, 135586706.
11. all-trans-zeta-Carotene <=> all-trans-Neurosporene. all-trans-zeta-Carotene + Reduced acceptor + Oxygen <=> all-trans-Neurosporene + 2 H2O + Acceptor (R04798, EC 1.3.5.6). Catalysed by zeta-carotene desaturase: 103981813, 135610174.
12. all-trans-Neurosporene <=> Lycopene. all-trans-Neurosporene + Reduced acceptor + Oxygen <=> Lycopene + Acceptor + 2 H2O (R04800, EC 1.3.5.6). Catalysed by zeta-carotene desaturase: 103981813, 135610174.

Reaction sequence 6
1. D-Ribulose 1,5-bisphosphate <=> 2-Phosphoglycolate + 3-Phospho-D-glycerate. D-Ribulose 1,5-bisphosphate + Oxygen <=> 3-Phospho-D-glycerate + 2-Phosphoglycolate (R03140, EC 4.1.1.39). Catalysed by ribulose-bisphosphate carboxylase large chain: 135607476; ribulose-bisphosphate carboxylase small chain: 103968721, RBCS (103976659), 103987401, 103991922.
2. 2-Phosphoglycolate <=> Glycolate. 2-Phosphoglycolate + H2O <=> Glycolate + Orthophosphate (R01334, EC 3.1.3.18). Catalysed by phosphoglycolate phosphatase: 103974757, 103995993.
3. Glycolate + Oxygen <=> Glyoxylate + Hydrogen peroxide (R00475, EC 1.1.3.15). Catalysed by (S)-2-hydroxy-acid oxidase: 103977161, 103988537, 103990342.
4. Hydrogen peroxide <=> Oxygen. 2 Hydrogen peroxide <=> Oxygen + 2 H2O (R00009, EC 1.11.1.6). Catalysed by catalase: 103978257, 103983085, 103985111, 103994447.
5. From the product of step 3: Glyoxylate + L-Glutamate <=> 2-Oxoglutarate + Glycine. Glycine + 2-Oxoglutarate <=> Glyoxylate + L-Glutamate (R00372, EC 2.6.1.4, 2.6.1.44). Catalysed by alanine-glyoxylate transaminase / (R)-3-amino-2-methylpropionate-pyruvate transaminase: 103968632, 103984267, 103989682, 103994815; alanine-glyoxylate transaminase / serine-glyoxylate transaminase / serine-pyruvate transaminase: 103992375, 103996370; glutamate--glyoxylate aminotransferase: 103989410, 103994683.
Alternative to step 5: Glyoxylate => Glycine. L-Alanine + Glyoxylate <=> Pyruvate + Glycine (R00369, EC 2.6.1.44). Catalysed by alanine-glyoxylate transaminase / (R)-3-amino-2-methylpropionate-pyruvate transaminase: 103968632, 103984267, 103989682, 103994815; alanine-glyoxylate transaminase / serine-glyoxylate transaminase / serine-pyruvate transaminase: 103992375, 103996370; glutamate--glyoxylate aminotransferase: 103989410, 103994683.
6. Glycine <=> L-Serine. 5,10-Methylenetetrahydrofolate + Glycine + H2O <=> Tetrahydrofolate + L-Serine (R00945, EC 2.1.2.1). Catalysed by glycine hydroxymethyltransferase: 103968392, 103968848, 103979793, 103987126, 103988076, 103988851, 103993089, 103994193, 103996698, 103997160, 104000281.
7. L-Serine + Glyoxylate <=> Hydroxypyruvate + Glycine (R00588, EC 2.6.1.45). Catalysed by alanine-glyoxylate transaminase / serine-glyoxylate transaminase / serine-pyruvate transaminase: 103992375, 103996370.
8. Hydroxypyruvate <=> D-Glycerate. D-Glycerate + NAD+ <=> Hydroxypyruvate + NADH + H+ (R01388, EC 1.1.1.29, 1.1.1.81). Catalysed by glycerate dehydrogenase: 103985791; glyoxylate/hydroxypyruvate reductase: 103984938, 103985076. Alternatively: D-Glycerate + NADP+ <=> Hydroxypyruvate + NADPH + H+ (R01392, EC 1.1.1.79, 1.1.1.81). Catalysed by glyoxylate/hydroxypyruvate reductase: 103984938, 103985076; glyoxylate/succinic semialdehyde reductase: 103992702, 103995976.
9. D-Glycerate <=> 3-Phospho-D-glycerate. ATP + D-Glycerate <=> ADP + 3-Phospho-D-glycerate (R01514, EC 2.7.1.31). Catalysed by D-glycerate 3-kinase: 103972931, 135607521.
10. From the product of step 7: Glycine <=> Ammonia. Glycine + Tetrahydrofolate + NAD+ <=> 5,10-Methylenetetrahydrofolate + Ammonia + CO2 + NADH + H+ (R01221, EC 1.4.1.27). Catalysed by glycine cleavage system P protein (glycine dehydrogenase): 103978746, 103985799; dihydrolipoyl dehydrogenase: 103969606, 103971435, 103978010, 103995590, 135598635, 135607318, 135626359; glycine cleavage system T protein (aminomethyltransferase): 103983689, 103988528; glycine cleavage system H protein: 103971401, 103974216, 103979008, 103980445, 103986305.

Reaction sequence 7
1. Pyruvate <=> (S)-2-Acetolactate. (S)-2-Acetolactate + CO2 <=> 2 Pyruvate (R00226, EC 2.2.1.6). Catalysed by acetolactate synthase I/II/III large subunit: 103987993, 104000682; acetolactate synthase I/III small subunit: 103987648, 103989338.
2. (S)-2-Acetolactate <=> 3-Hydroxy-3-methyl-2-oxobutanoic acid (R05071, EC 1.1.1.86). Catalysed by ketol-acid reductoisomerase: 103979685, 103988693, 103992731.
3. 3-Hydroxy-3-methyl-2-oxobutanoic acid <=> (R)-2,3-Dihydroxy-3-methylbutanoate. (R)-2,3-Dihydroxy-3-methylbutanoate + NADP+ <=> 3-Hydroxy-3-methyl-2-oxobutanoic acid + NADPH + H+ (R04440, EC 1.1.1.86). Catalysed by ketol-acid reductoisomerase: 103979685, 103988693, 103992731.
Alternative to steps 2-3: (S)-2-Acetolactate => (R)-2,3-Dihydroxy-3-methylbutanoate. (R)-2,3-Dihydroxy-3-methylbutanoate + NADP+ <=> (S)-2-Acetolactate + NADPH + H+ (R04439, EC 1.1.1.86). Catalysed by ketol-acid reductoisomerase: 103979685, 103988693, 103992731.
4. (R)-2,3-Dihydroxy-3-methylbutanoate <=> 3-Methyl-2-oxobutanoic acid. (R)-2,3-Dihydroxy-3-methylbutanoate <=> 3-Methyl-2-oxobutanoic acid + H2O (R04441, EC 4.2.1.9). Catalysed by dihydroxy-acid dehydratase: 103980689, 135609577.
5. 3-Methyl-2-oxobutanoic acid <=> L-Valine. L-Valine + 2-Oxoglutarate <=> 3-Methyl-2-oxobutanoic acid + L-Glutamate (R01214, EC 2.6.1.42). Catalysed by branched-chain amino acid aminotransferase: 103978344, 103978345, 103993814, 103996185.
6. New starting compound: 2-Oxobutanoate <=> (S)-2-Aceto-2-hydroxybutanoate. Pyruvate + 2-Oxobutanoate <=> (S)-2-Aceto-2-hydroxybutanoate + CO2 (R08648, EC 2.2.1.6). Catalysed by acetolactate synthase I/II/III large subunit: 103987993, 104000682; acetolactate synthase I/III small subunit: 103987648, 103989338.
7. (S)-2-Aceto-2-hydroxybutanoate <=> (R)-3-Hydroxy-3-methyl-2-oxopentanoate (R05069, EC 1.1.1.86). Catalysed by ketol-acid reductoisomerase: 103979685, 103988693, 103992731.
8. (R)-3-Hydroxy-3-methyl-2-oxopentanoate <=> (R)-2,3-Dihydroxy-3-methylpentanoate. (R)-2,3-Dihydroxy-3-methylpentanoate + NADP+ <=> (R)-3-Hydroxy-3-methyl-2-oxopentanoate + NADPH + H+ (R05068, EC 1.1.1.86). Catalysed by ketol-acid reductoisomerase: 103979685, 103988693, 103992731.
9. (R)-2,3-Dihydroxy-3-methylpentanoate <=> (S)-3-Methyl-2-oxopentanoic acid. (R)-2,3-Dihydroxy-3-methylpentanoate <=> (S)-3-Methyl-2-oxopentanoic acid + H2O (R05070, EC 4.2.1.9). Catalysed by dihydroxy-acid dehydratase: 103980689, 135609577.
10. (S)-3-Methyl-2-oxopentanoic acid <=> L-Isoleucine. L-Isoleucine + 2-Oxoglutarate <=> (S)-3-Methyl-2-oxopentanoic acid + L-Glutamate (R02199, EC 2.6.1.42). Catalysed by branched-chain amino acid aminotransferase: 103978344, 103978345, 103993814, 103996185.

Reaction sequence 8
1. L-Glutamate <=> L-Glutamyl-tRNA(Glu). tRNA(Glu) + L-Glutamate + ATP <=> L-Glutamyl-tRNA(Glu) + Diphosphate + AMP (R05578, EC 6.1.1.17). Catalysed by glutamyl-tRNA synthetase: 103978906, 103996272.
2. L-Glutamyl-tRNA(Glu) <=> (S)-4-Amino-5-oxopentanoate. L-Glutamyl-tRNA(Glu) + NADPH + H+ <=> (S)-4-Amino-5-oxopentanoate + tRNA(Glu) + NADP+ (R04109, EC 1.2.1.70). Catalysed by glutamyl-tRNA reductase: 103974206, 103981925, 103994962.
3. (S)-4-Amino-5-oxopentanoate <=> 5-Aminolevulinate. 5-Aminolevulinate <=> (S)-4-Amino-5-oxopentanoate (R02272, EC 5.4.3.8). Catalysed by glutamate-1-semialdehyde 2,1-aminomutase: 103987255, 135614525.
4. 5-Aminolevulinate <=> Porphobilinogen. 2 5-Aminolevulinate <=> Porphobilinogen + 2 H2O (R00036, EC 4.2.1.24). Catalysed by porphobilinogen synthase: 103997948, 135623062.
5. Porphobilinogen <=> Hydroxymethylbilane. 4 Porphobilinogen + H2O <=> Hydroxymethylbilane + 4 Ammonia (R00084, EC 2.5.1.61). Catalysed by hydroxymethylbilane synthase: 103995611, 135620300.
6. Hydroxymethylbilane <=> Uroporphyrinogen III. Hydroxymethylbilane <=> Uroporphyrinogen III + H2O (R03165, EC 4.2.1.75). Catalysed by uroporphyrinogen-III synthase: 103976089, 135605543.
7. Uroporphyrinogen III <=> Coproporphyrinogen III. Uroporphyrinogen III <=> Coproporphyrinogen III + 4 CO2 (R03197, EC 4.1.1.37). Catalysed by uroporphyrinogen decarboxylase: 103971242, 103974450, 103988719.
8. Coproporphyrinogen III <=> Protoporphyrinogen IX. Coproporphyrinogen III + Oxygen <=> Protoporphyrinogen IX + 2 CO2 + 2 H2O (R03220, EC 1.3.3.3). Catalysed by coproporphyrinogen III oxidase: 103970201, 103972421, 103978995.
9. Protoporphyrinogen IX <=> Protoporphyrin. Protoporphyrinogen IX + 3 Oxygen <=> Protoporphyrin + 3 Hydrogen peroxide (R03222, EC 1.3.3.4). Catalysed by protoporphyrinogen/coproporphyrinogen III oxidase: 103968434, 103971589.
10. Protoporphyrin <=> Heme. Protoporphyrin + Fe2+ <=> Heme + 2 H+ (R00310, EC 4.98.1.1). Catalysed by protoporphyrin/coproporphyrin ferrochelatase: 103992716, 103995960.

Reaction sequence 9 (genes listed for only part of it)
1. Chorismate <=> Isochorismate (R01717, EC 5.4.4.2). Catalysed by menaquinone-specific isochorismate synthase: ICS (103979656), 135608596; isochorismate synthase / 2-succinyl-5-enolpyruvyl-6-hydroxy-3-cyclohexene-1-carboxylate synthase / 2-succinyl-6-hydroxy-2,4-cyclohexadiene-1-carboxylate synthase / o-succinylbenzoate synthase: 103989974, 135615968.
2. Isochorismate <=> 2-Succinyl-5-enolpyruvyl-6-hydroxy-3-cyclohexene-1-carboxylate. Isochorismate + 2-Oxoglutarate <=> 2-Succinyl-5-enolpyruvyl-6-hydroxy-3-cyclohexene-1-carboxylate + CO2 (R08165, EC 2.2.1.9). Catalysed by isochorismate synthase / 2-succinyl-5-enolpyruvyl-6-hydroxy-3-cyclohexene-1-carboxylate synthase / 2-succinyl-6-hydroxy-2,4-cyclohexadiene-1-carboxylate synthase / o-succinylbenzoate synthase: 103989974, 135615968.
3. 2-Succinyl-5-enolpyruvyl-6-hydroxy-3-cyclohexene-1-carboxylate <=> (1R,6R)-6-Hydroxy-2-succinylcyclohexa-2,4-diene-1-carboxylate. 2-Succinyl-5-enolpyruvyl-6-hydroxy-3-cyclohexene-1-carboxylate <=> (1R,6R)-6-Hydroxy-2-succinylcyclohexa-2,4-diene-1-carboxylate + Pyruvate (R08166, EC 4.2.99.20). Catalysed by isochorismate synthase / 2-succinyl-5-enolpyruvyl-6-hydroxy-3-cyclohexene-1-carboxylate synthase / 2-succinyl-6-hydroxy-2,4-cyclohexadiene-1-carboxylate synthase / o-succinylbenzoate synthase: 103989974, 135615968.
4. (1R,6R)-6-Hydroxy-2-succinylcyclohexa-2,4-diene-1-carboxylate <=> 2-Succinylbenzoate. 2-Succinylbenzoate + H2O <=> (1R,6R)-6-Hydroxy-2-succinylcyclohexa-2,4-diene-1-carboxylate (R04031, EC 4.2.1.113). Catalysed by isochorismate synthase / 2-succinyl-5-enolpyruvyl-6-hydroxy-3-cyclohexene-1-carboxylate synthase / 2-succinyl-6-hydroxy-2,4-cyclohexadiene-1-carboxylate synthase / o-succinylbenzoate synthase: 103989974, 135615968.
5. 2-Succinylbenzoate <=> 2-Succinylbenzoyl-CoA. ATP + 2-Succinylbenzoate + CoA <=> AMP + Diphosphate + 2-Succinylbenzoyl-CoA (R04030, EC 6.2.1.26). Catalysed by o-succinylbenzoate---CoA ligase: 103986329.
6. 2-Succinylbenzoyl-CoA <=> 1,4-Dihydroxy-2-naphthoyl-CoA. 2-Succinylbenzoyl-CoA <=> 1,4-Dihydroxy-2-naphthoyl-CoA + H2O (R07263, EC 4.1.3.36). Catalysed by naphthoate synthase: 103980889, 135609684.
7. 1,4-Dihydroxy-2-naphthoyl-CoA <=> 1,4-Dihydroxy-2-naphthoate. 1,4-Dihydroxy-2-naphthoyl-CoA + H2O <=> 1,4-Dihydroxy-2-naphthoate + CoA (R07262, EC 3.1.2.28). Catalysed by 1,4-dihydroxy-2-naphthoyl-CoA hydrolase: 103985845, 103994638, 103997597.
8. 1,4-Dihydroxy-2-naphthoate => 2-Carboxy-1,4-naphthoquinone. Reaction R12254. No gene is listed for this step.
9. 2-Carboxy-1,4-naphthoquinone + Phytyl diphosphate <=> 2-Phytyl-1,4-naphthoquinone. Phytyl diphosphate + 2-Carboxy-1,4-naphthoquinone <=> 2-Phytyl-1,4-naphthoquinone + Diphosphate + CO2 (R12255, EC 2.5.1.130). Catalysed by 2-carboxy-1,4-naphthoquinone phytyltransferase: 103971313, 135626240.
10. 2-Phytyl-1,4-naphthoquinone <=> Demethylphylloquinol. 2-Phytyl-1,4-naphthoquinone + NADPH + H+ <=> Demethylphylloquinol + NADP+ (R11061, EC 1.6.5.12). Catalysed by demethylphylloquinone reductase: 103986928.
11. Demethylphylloquinol <=> Phylloquinol. Demethylphylloquinol + S-Adenosyl-L-methionine <=> Phylloquinol + S-Adenosyl-L-homocysteine (R04994, EC 2.1.1.329). Catalysed by demethylphylloquinol methyltransferase: 103978194.

Reaction sequence 10
1. GTP <=> 2,5-Diamino-6-(5-phospho-D-ribosylamino)pyrimidin-4(3H)-one. GTP + 4 H2O <=> Formate + 2,5-Diamino-6-(5-phospho-D-ribosylamino)pyrimidin-4(3H)-one + 2 Orthophosphate (R00425, EC 3.5.4.25). Catalysed by 3,4-dihydroxy 2-butanone 4-phosphate synthase / GTP cyclohydrolase II: 103969149, 103969905, 103974570, 103989492, 103991521.
2. 2,5-Diamino-6-(5-phospho-D-ribosylamino)pyrimidin-4(3H)-one <=> 5-Amino-6-(5'-phosphoribosylamino)uracil. 2,5-Diamino-6-(5-phospho-D-ribosylamino)pyrimidin-4(3H)-one + H2O <=> 5-Amino-6-(5'-phosphoribosylamino)uracil + Ammonia (R03459, EC 3.5.4.26). Catalysed by diaminohydroxyphosphoribosylaminopyrimidine deaminase / 5-amino-6-(5-phosphoribosylamino)uracil reductase: 103982209, 103987135.
3. 5-Amino-6-(5'-phosphoribosylamino)uracil <=> 5-Amino-6-(5'-phospho-D-ribitylamino)uracil. 5-Amino-6-(5'-phospho-D-ribitylamino)uracil + NADP+ <=> 5-Amino-6-(5'-phosphoribosylamino)uracil + NADPH + H+ (R03458, EC 1.1.1.193). Catalysed by diaminohydroxyphosphoribosylaminopyrimidine deaminase / 5-amino-6-(5-phosphoribosylamino)uracil reductase: 103982209, 103987135.
4. 5-Amino-6-(5'-phospho-D-ribitylamino)uracil <=> 5-Amino-6-(1-D-ribitylamino)uracil. 5-Amino-6-(5'-phospho-D-ribitylamino)uracil + H2O <=> 5-Amino-6-(1-D-ribitylamino)uracil + Orthophosphate (R07280, EC 3.1.3.104). Catalysed by FMN hydrolase / 5-amino-6-(5-phospho-D-ribitylamino)uracil phosphatase: 103986853, 135598418; 5-amino-6-(5-phospho-D-ribitylamino)uracil phosphatase: 103978260, 103983152, 103985658, 103990653.
5. New starting compound: D-Ribulose 5-phosphate <=> L-3,4-Dihydroxybutan-2-one 4-phosphate. D-Ribulose 5-phosphate <=> L-3,4-Dihydroxybutan-2-one 4-phosphate + Formate (R07281, EC 4.1.99.12). Catalysed by 3,4-dihydroxy 2-butanone 4-phosphate synthase / GTP cyclohydrolase II: 103969149, 103969905, 103974570, 103989492, 103991521.
6. 5-Amino-6-(1-D-ribitylamino)uracil + L-3,4-Dihydroxybutan-2-one 4-phosphate <=> 6,7-Dimethyl-8-(D-ribityl)lumazine. 5-Amino-6-(1-D-ribitylamino)uracil + L-3,4-Dihydroxybutan-2-one 4-phosphate <=> 6,7-Dimethyl-8-(D-ribityl)lumazine + 2 H2O + Orthophosphate (R04457, EC 2.5.1.78). Catalysed by 6,7-dimethyl-8-ribityllumazine synthase: 103968420, 135625604.
7. 6,7-Dimethyl-8-(D-ribityl)lumazine <=> Riboflavin. 2 6,7-Dimethyl-8-(D-ribityl)lumazine <=> Riboflavin + 5-Amino-6-(1-D-ribitylamino)uracil (R00066, EC 2.5.1.9). Catalysed by riboflavin synthase: 103980952.
8. Riboflavin <=> FMN. ATP + Riboflavin <=> ADP + FMN (R00549, EC 2.7.1.26). Catalysed by riboflavin kinase / FMN hydrolase: 103976549, 103981119, 103985667.
9. FMN <=> FAD. ATP + FMN <=> Diphosphate + FAD (R00161, EC 2.7.7.2). Catalysed by FAD synthetase: 104000356, 135624571.

Reaction sequence 11
1. D-Glyceraldehyde 3-phosphate + Pyruvate <=> 1-Deoxy-D-xylulose 5-phosphate. Pyruvate + D-Glyceraldehyde 3-phosphate <=> 1-Deoxy-D-xylulose 5-phosphate + CO2 (R05636, EC 2.2.1.7). Catalysed by 1-deoxy-D-xylulose-5-phosphate synthase: 103978880, 103981976, 103984073, 103984991, 103986006, 103999741.
2. 1-Deoxy-D-xylulose 5-phosphate <=> 2-C-Methyl-D-erythritol 4-phosphate. 2-C-Methyl-D-erythritol 4-phosphate + NADP+ <=> 1-Deoxy-D-xylulose 5-phosphate + NADPH + H+ (R05688, EC 1.1.1.267). Catalysed by 1-deoxy-D-xylulose-5-phosphate reductoisomerase: 103976642, 103979253.
3. 2-C-Methyl-D-erythritol 4-phosphate <=> 4-(Cytidine 5'-diphospho)-2-C-methyl-D-erythritol. 2-C-Methyl-D-erythritol 4-phosphate + CTP <=> 4-(Cytidine 5'-diphospho)-2-C-methyl-D-erythritol + Diphosphate (R05633, EC 2.7.7.60). Catalysed by 2-C-methyl-D-erythritol 4-phosphate cytidylyltransferase: 103992656, 135585691.
4. 4-(Cytidine 5'-diphospho)-2-C-methyl-D-erythritol <=> 2-Phospho-4-(cytidine 5'-diphospho)-2-C-methyl-D-erythritol. 4-(Cytidine 5'-diphospho)-2-C-methyl-D-erythritol + ATP <=> 2-Phospho-4-(cytidine 5'-diphospho)-2-C-methyl-D-erythritol + ADP (R05634, EC 2.7.1.148). Catalysed by 4-diphosphocytidyl-2-C-methyl-D-erythritol kinase: 103969223.
5. 2-Phospho-4-(cytidine 5'-diphospho)-2-C-methyl-D-erythritol <=> 2-C-Methyl-D-erythritol 2,4-cyclodiphosphate. 2-Phospho-4-(cytidine 5'-diphospho)-2-C-methyl-D-erythritol <=> 2-C-Methyl-D-erythritol 2,4-cyclodiphosphate + CMP (R05637, EC 4.6.1.12). Catalysed by 2-C-methyl-D-erythritol 2,4-cyclodiphosphate synthase: 103982592, 103983821.
6. 2-C-Methyl-D-erythritol 2,4-cyclodiphosphate <=> 1-Hydroxy-2-methyl-2-butenyl 4-diphosphate. 2-C-Methyl-D-erythritol 2,4-cyclodiphosphate + 2 Reduced ferredoxin <=> 1-Hydroxy-2-methyl-2-butenyl 4-diphosphate + H2O + 2 Oxidized ferredoxin (R08689, EC 1.17.7.1). Catalysed by (E)-4-hydroxy-3-methylbut-2-enyl-diphosphate synthase: 103978263, 135610688. Alternatively: 1-Hydroxy-2-methyl-2-butenyl 4-diphosphate + H2O + Oxidized flavodoxin <=> 2-C-Methyl-D-erythritol 2,4-cyclodiphosphate + Reduced flavodoxin (R10859, EC 1.17.7.3). Catalysed by (E)-4-hydroxy-3-methylbut-2-enyl-diphosphate synthase: 103978263, 135610688.
7. 1-Hydroxy-2-methyl-2-butenyl 4-diphosphate <=> Isopentenyl diphosphate. 1-Hydroxy-2-methyl-2-butenyl 4-diphosphate + 2 Reduced ferredoxin + 2 H+ <=> Isopentenyl diphosphate + 2 Oxidized ferredoxin + H2O (R05884, EC 1.17.7.4). Catalysed by 4-hydroxy-3-methylbut-2-en-1-yl diphosphate reductase: 103978799, 103993826.
8. Isopentenyl diphosphate <=> Dimethylallyl diphosphate (R01123, EC 5.3.3.2). Catalysed by isopentenyl-diphosphate Delta-isomerase: 103968488, 103971847, 103987597.

Reaction sequence 12
1. L-Aspartate <=> 4-Phospho-L-aspartate. ATP + L-Aspartate <=> ADP + 4-Phospho-L-aspartate (R00480, EC 2.7.2.4). Catalysed by aspartate kinase: 103975133, 103993455, 103994410; bifunctional aspartokinase / homoserine dehydrogenase 1: 103982514, 103983587.

Name of this pathway: Biosynthesis of secondary metabolites - Musa acuminata (dessert banana)
KEGG pathway mus01110
Class: Pathway map
